KBase model GCF_000011225.1: Vitamin B6 metabolism
Organism: Malacoplasma penetrans HF-2
3 reactions and 1 gene.
The model file names no subsystems; reactions are grouped by the subsystem or pathway that their identifiers have in BiGG, VMH, KEGG or MetaCyc, so a group may be only a fragment of its pathway.

1. D-erythrose 4-phosphate:NAD+ oxidoreductase, EC 1.2.1.72
   H2O + NAD + D-Erythrose4-phosphate => NADH + 2 H+ + 4-Phosphoerythronate  (cytosol)
   Genes: MYPE_RS04215

2. pyridoxamine:2-oxoglutarate aminotransferase, EC 2.6.1.54
   2-Oxoglutarate + PM => D-Glutamate + Pyridoxal  (cytosol)

3. Pyridoxal 5-phosphate synthase
   L-Glutamine + Glyceraldehyde3-phosphate + D-Ribulose5-phosphate => 3 H2O + Phosphate + Pyridoxal phosphate + L-Glutamate + H+  (cytosol)